Stanieria-Cyanosphaera (paromita98/RECONSTRUCTION-OF-GENOME-SCALE-METABOLIC-MODEL): THIAZOLE-SYN-GS1
Organism: Stanieria cyanosphaera
4 reactions and 5 genes.

1. 1-Deoxy-D-xylulose-5-phosphate pyruvate-lyase (carboxylating) (rxn03909_c0), EC 2.2.1.7, 4.1.3.37
   H+ + Pyruvate + Glyceraldehyde3-phosphate => CO2 + 1-deoxy-D-xylulose5-phosphate  (cytosol)
   Genes: NC_019748_1_3652231_3650393

2. thiazole synthase (rxn27289_c0), EC 2.8.1.10
   1-deoxy-D-xylulose5-phosphate + Iminoglycine + C-terminal Gly-NH-CH(2)-C(O)SH residue => 2 H2O + (2R,5Z)-4-methyl-5-[2-(phosphonatooxy)ethylidene]-2,5-dihydro-1,3-thiazole-2-carboxylate + C-terminal Gly-Gly residue  (cytosol)
   Genes: NC_019748_1_1844427_1842499

3. RXN-9787 (rxn25837_c0), EC 2.8.1.7
   L-Cysteine + a [ThiI sulfur-carrier protein]-L-cysteine => L-Alanine + a ThiI persulfide  (cytosol)
   Genes: NC_019748_1_1449868_1448678 or NC_019748_1_2580476_2581618 or NC_019748_1_4019653_4020807

4. RXN-9788 (rxn25838_c0), EC 2.8.1.7
   2 Reducedferredoxin + a ThiI persulfide + Adenylated-ThiS-Proteins => AMP + 2 Oxidizedferredoxin + a [ThiI sulfur-carrier protein]-L-cysteine + C-terminal Gly-NH-CH(2)-C(O)SH residue  (cytosol)
   Genes: NC_019748_1_1449868_1448678 or NC_019748_1_2580476_2581618 or NC_019748_1_4019653_4020807

Genes: NC_019748_1_3652231_3650393, NC_019748_1_1449868_1448678, NC_019748_1_2580476_2581618, NC_019748_1_4019653_4020807, NC_019748_1_1844427_1842499